cellulose degradation II (fungi) in an organism or community that the file does not name
Subsystem of 376_genome (pavan-kumar-s/community_modelling), a genome-scale metabolic model of an organism or community that the file does not name. It holds 16 reactions and 10 genes.

1. cellobiose glucohydrolase, EC 3.2.1.21
   H2O + CELB → 2 beta-D-Glucose  (cytosol)
   Genes: NODE_1_293043_295322 or NODE_1_14626_12542 or NODE_1_1093089_1090816 or NODE_1_269923_267686 or NODE_1_265211_267409 or NODE_1_1311825_1314161 or NODE_6_427084_429270 or NODE_8_27611_29788 or NODE_9_155139_157379

2. cellobiose glucohydrolase, EC 3.2.1.21
   H2O + CELB → 2 D-Glucose  (cytosol)
   Genes: NODE_1_293043_295322 or NODE_1_14626_12542 or NODE_1_1093089_1090816 or NODE_1_269923_267686 or NODE_1_265211_267409 or NODE_1_1311825_1314161 or NODE_6_427084_429270 or NODE_8_27611_29788 or NODE_9_155139_157379

3. beta-glucosidase (methyl-alpha-D-glucoside), EC 3.2.1.21
   H2O + alpha-Methyl-D-glucoside ⇌ D-Glucose + Methanol  (cytosol)
   Genes: NODE_1_293043_295322 or NODE_1_14626_12542 or NODE_1_1093089_1090816 or NODE_1_269923_267686 or NODE_1_265211_267409 or NODE_1_1311825_1314161 or NODE_6_427084_429270 or NODE_8_27611_29788 or NODE_9_155139_157379

4. beta-glucosidase, EC 3.2.1.21
   H2O + beta-Methylglucoside ⇌ D-Glucose + Methanol  (cytosol)
   Genes: NODE_1_293043_295322 or NODE_1_14626_12542 or NODE_1_1093089_1090816 or NODE_1_269923_267686 or NODE_1_265211_267409 or NODE_1_1311825_1314161 or NODE_6_427084_429270 or NODE_8_27611_29788 or NODE_9_155139_157379

5. beta-D-Glucosyl-2-coumarinate glucohydrolase, EC 3.2.1.21
   H2O + beta-D-Glucosyl-2-coumarinate → D-Glucose + 2-Coumarinate  (cytosol)
   Genes: NODE_1_293043_295322 or NODE_1_14626_12542 or NODE_1_1093089_1090816 or NODE_1_269923_267686 or NODE_1_265211_267409 or NODE_1_1311825_1314161 or NODE_6_427084_429270 or NODE_8_27611_29788 or NODE_9_155139_157379

6. D-Glucoside glucohydrolase, EC 3.2.1.21
   H2O + D-Glucoside → D-Glucose + ROH  (cytosol)
   Genes: NODE_1_293043_295322 or NODE_1_14626_12542 or NODE_1_1093089_1090816 or NODE_1_269923_267686 or NODE_1_265211_267409 or NODE_1_1311825_1314161 or NODE_6_427084_429270 or NODE_8_27611_29788 or NODE_9_155139_157379

7. Cyanoglycoside glucohydrolase, EC 3.2.1.21
   H2O + Cyanoglycoside → D-Glucose + Cyanohydrin  (cytosol)
   Genes: NODE_1_293043_295322 or NODE_1_14626_12542 or NODE_1_1093089_1090816 or NODE_1_269923_267686 or NODE_1_265211_267409 or NODE_1_1311825_1314161 or NODE_6_427084_429270 or NODE_8_27611_29788 or NODE_9_155139_157379

8. cellobiose glucohydrolase, EC 3.2.1.21
   H2O + beta-Cellobiose → 2 beta-D-Glucose  (cytosol)
   Genes: NODE_1_293043_295322 or NODE_1_14626_12542 or NODE_1_1093089_1090816 or NODE_1_269923_267686 or NODE_1_265211_267409 or NODE_1_1311825_1314161 or NODE_6_427084_429270 or NODE_8_27611_29788 or NODE_9_155139_157379

9. cellobiose glucohydrolase, EC 3.2.1.21
   H2O + alpha-Cellobiose → 2 ALPHA-D-GLUCOSE  (cytosol)
   Genes: NODE_1_293043_295322 or NODE_1_14626_12542 or NODE_1_1093089_1090816 or NODE_1_269923_267686 or NODE_1_265211_267409 or NODE_1_1311825_1314161 or NODE_6_427084_429270 or NODE_8_27611_29788 or NODE_9_155139_157379

10. Cyanoglycoside glucohydrolase, EC 3.2.1.21
   H2O + Cyanoglycoside → beta-D-Glucose + Cyanohydrin  (cytosol)
   Genes: NODE_1_293043_295322 or NODE_1_14626_12542 or NODE_1_1093089_1090816 or NODE_1_269923_267686 or NODE_1_265211_267409 or NODE_1_1311825_1314161 or NODE_6_427084_429270 or NODE_8_27611_29788 or NODE_9_155139_157379

11. Cyanoglycoside glucohydrolase, EC 3.2.1.21
   H2O + Cyanoglycoside → Cyanohydrin + ALPHA-D-GLUCOSE  (cytosol)
   Genes: NODE_1_293043_295322 or NODE_1_14626_12542 or NODE_1_1093089_1090816 or NODE_1_269923_267686 or NODE_1_265211_267409 or NODE_1_1311825_1314161 or NODE_6_427084_429270 or NODE_8_27611_29788 or NODE_9_155139_157379

12. beta-D-Glucosyl-2-coumarinate glucohydrolase, EC 3.2.1.21
   H2O + beta-D-Glucosyl-2-coumarinate → beta-D-Glucose + 2-Coumarinate  (cytosol)
   Genes: NODE_1_293043_295322 or NODE_1_14626_12542 or NODE_1_1093089_1090816 or NODE_1_269923_267686 or NODE_1_265211_267409 or NODE_1_1311825_1314161 or NODE_6_427084_429270 or NODE_8_27611_29788 or NODE_9_155139_157379

13. beta-D-Glucosyl-2-coumarinate glucohydrolase, EC 3.2.1.21
   H2O + beta-D-Glucosyl-2-coumarinate → 2-Coumarinate + ALPHA-D-GLUCOSE  (cytosol)
   Genes: NODE_1_293043_295322 or NODE_1_14626_12542 or NODE_1_1093089_1090816 or NODE_1_269923_267686 or NODE_1_265211_267409 or NODE_1_1311825_1314161 or NODE_6_427084_429270 or NODE_8_27611_29788 or NODE_9_155139_157379

14. 1,4-beta-D-Glucan glucohydrolase, EC 3.2.1.21
   H2O + Cellulose → beta-D-Glucose  (cytosol)
   Genes: NODE_1_293043_295322 or NODE_1_14626_12542 or NODE_1_1093089_1090816 or NODE_1_269923_267686 or NODE_1_265211_267409 or NODE_1_1311825_1314161 or NODE_6_427084_429270 or NODE_8_27611_29788 or NODE_9_155139_157379

15. Exo-cellulase, EC 3.2.1.4
   H2O + 4 Cellulose → Cellotetraose  (extracellular space)
   Genes: NODE_5_298448_299488

16. Extracellular cellulose degradation, EC 3.2.1.21
   499 H2O + Cellulose-e0 → 500 D-Glucose  (extracellular space)
   Genes: NODE_1_293043_295322 or NODE_1_14626_12542 or NODE_1_1093089_1090816 or NODE_1_269923_267686 or NODE_1_265211_267409 or NODE_1_1311825_1314161 or NODE_6_427084_429270 or NODE_8_27611_29788 or NODE_9_155139_157379